AGORA2 Acinetobacter baumannii AB 2008 15 71: Arginine and proline metabolism
Organism: Acinetobacter baumannii AB 2008 15 71
26 reactions and 33 genes.

1. trans-4-Hydroxy-L-proline 2-epimerase (4HPROI), EC 5.1.1.8
   trans-4-hydroxy-L-proline <-> cis-4-Hydroxy-D-proline  (cytosol)
   Genes: Acinetobacter_baumannii_AB_2008_15_71__.RAST.CDS.722

2. cis-4-Hydroxy-D-proline:oxygen oxidoreductase (deaminating) (4HPROOX), EC 1.4.3.3
   cis-4-Hydroxy-D-proline + O2 -> 1-Pyrroline-4-hydroxy-2-carboxylate + Hydrogen peroxide + H+  (cytosol)
   Genes: Acinetobacter_baumannii_AB_2008_15_71__.RAST.CDS.723

3. 1-Pyrroline-4-hydroxy-2-carboxylate aminohydrolase (decyclizing) (1P4H2CBXLAH), EC 3.5.4.22
   1-Pyrroline-4-hydroxy-2-carboxylate + H2O + H+ <-> 2,5-Dioxopentanoate + Ammonium  (cytosol)
   Genes: Acinetobacter_baumannii_AB_2008_15_71__.RAST.CDS.719

4. 5-deoxyadenosine nuclosidase (5DOAN)
   5-Deoxyadenosine + H2O -> 5-deoxyribose + Adenine  (cytosol)

5. acetylglutamate kinase (ACGK), EC 2.7.2.8
   N-acetyl-L-glutamate(2-) + ATP -> N-acetyl-L-gamma-glutamyl phosphate(3-) + ADP  (cytosol)
   Genes: 1221260.3.26_19_1.peg

6. acetylornithine transaminase (ACOTA), EC 2.6.1.11
   N(2)-acetyl-L-ornithine + 2-Oxoglutarate <-> 2-acetamido-5-oxopentanoate + L-glutamate  (cytosol)
   Genes: 1221260.3.272_7.peg

7. glutamate 5-kinase (GLU5K), EC 2.7.2.11
   ATP + L-glutamate -> ADP + L-Glutamate 5-phosphate  (cytosol)
   Genes: 1221260.3.1965.peg

8. Glutamate-5-semialdehyde dehydrogenase, reversible (G5SDr), EC 1.2.1.41
   L-Glutamate 5-phosphate + H+ + NADPH <-> L-Glutamate 5-semialdehyde + NADP+ + phosphate  (cytosol)
   Genes: 1221260.3.1448.peg

9. Adenosylmethionine Decarboxylase (ADMDC), EC 4.1.1.50
   S-Adenosyl-L-methionine + H+ -> S-Adenosylmethioninamine + CO2  (cytosol)

10. allophanate hydrolase (ALPHNH), EC 3.5.1.54
   Allophanate + H2O + 3 H+ -> 2 CO2 + 2 Ammonium  (cytosol)
   Genes: Acinetobacter_baumannii_AB_2008_15_71__.RAST.CDS.685 or (Acinetobacter_baumannii_AB_2008_15_71__.RAST.CDS.667 and Acinetobacter_baumannii_AB_2008_15_71__.RAST.CDS.667)

11. Arginine deiminase (ARGDA), EC 3.5.3.6
   L-arginine + H2O -> L-citrulline + Ammonium  (cytosol)

12. Arginine succinyltransferase (AST), EC 2.3.1.109
   L-arginine + Succinyl-CoA -> CoA + H+ + N2-Succinyl-L-arginine  (cytosol)
   Genes: Acinetobacter_baumannii_AB_2008_15_71__.RAST.CDS.2686 or Acinetobacter_baumannii_AB_2008_15_71__.RAST.CDS.2972

13. Succinylarginine dihydrolase (SADH), EC 2.6.1.69
   2 H2O + 2 H+ + N2-Succinyl-L-arginine -> CO2 + 2 Ammonium + N2-Succinyl-L-ornithine  (cytosol)
   Genes: Acinetobacter_baumannii_AB_2008_15_71__.RAST.CDS.2688

14. Succinylornithine transaminase (SOTA), EC 2.6.1.81
   2-Oxoglutarate + N2-Succinyl-L-ornithine -> L-glutamate + N2-Succinyl-L-glutamate 5-semialdehyde  (cytosol)
   Genes: Acinetobacter_baumannii_AB_2008_15_71__.RAST.CDS.2973 or Acinetobacter_baumannii_AB_2008_15_71__.RAST.CDS.2685

15. Succinylglutamic semialdehyde dehydrogenase (SGSAD), EC 1.2.1.71
   H2O + NAD+ + N2-Succinyl-L-glutamate 5-semialdehyde -> 2 H+ + NADH + N2-Succinyl-L-glutamate  (cytosol)
   Genes: Acinetobacter_baumannii_AB_2008_15_71__.RAST.CDS.2687

16. Succinylglutamate desuccinylase (SGDS), EC 3.5.1.96
   H2O + N2-Succinyl-L-glutamate -> L-glutamate + Succinate  (cytosol)
   Genes: Acinetobacter_baumannii_AB_2008_15_71__.RAST.CDS.2689

17. Carbamate kinase (CBMKr), EC 2.7.2.2
   ATP + CO2 + Ammonium <-> ADP + Carbamoyl phosphate + 2 H+  (cytosol)

18. L-Erythro-4-Hydroxyglutamate:2-Oxoglutarate Aminotransferase (EHGLAT), EC 2.6.1.1
   2-Oxoglutarate + erythro-4-hydroxy-L-glutamate(1-) -> 4-hydroxy-2-oxoglutarate(2-) + L-glutamate  (cytosol)
   Genes: Acinetobacter_baumannii_AB_2008_15_71__.RAST.CDS.2009 or Acinetobacter_baumannii_AB_2008_15_71__.RAST.CDS.3403 or Acinetobacter_baumannii_AB_2008_15_71__.RAST.CDS.3365 or Acinetobacter_baumannii_AB_2008_15_71__.RAST.CDS.1237 or Acinetobacter_baumannii_AB_2008_15_71__.RAST.CDS.1678

19. 2-dehydro-3-deoxy-phosphogluconate aldolase (DDPGA), EC 4.1.2.14
   4-hydroxy-2-oxoglutarate(2-) <-> glyoxylate + Pyruvate  (cytosol)
   Genes: Acinetobacter_baumannii_AB_2008_15_71__.RAST.CDS.1473 and Acinetobacter_baumannii_AB_2008_15_71__.RAST.CDS.1473

20. methylthioadenosine nucleosidase (MTAN), EC 3.2.2.16
   5-Methylthioadenosine + H2O -> 5-Methylthio-D-ribose + Adenine  (cytosol)
   Genes: Acinetobacter_baumannii_AB_2008_15_71__.RAST.CDS.879 and Acinetobacter_baumannii_AB_2008_15_71__.RAST.CDS.879

21. ornithine transaminase (ORNTA), EC 2.6.1.13
   2-Oxoglutarate + Ornithine -> L-Glutamate 5-semialdehyde + L-glutamate  (cytosol)

22. L-ProlineNADP+ 5-oxidoreductase (P5CRyr), EC 1.5.1.2
   NADP+ + L-proline <-> 1-Pyrroline-5-carboxylate + 2 H+ + NADPH  (cytosol)
   Genes: Acinetobacter_baumannii_AB_2008_15_71__.RAST.CDS.609 or Acinetobacter_baumannii_AB_2008_15_71__.RAST.CDS.3163

23. L-ProlineNAD+ 5-Oxidoreductase (PRO1x), EC 1.5.1.2, 1.5.99.8
   NAD+ + L-proline -> 1-Pyrroline-5-carboxylate + 2 H+ + NADH  (cytosol)
   Genes: Acinetobacter_baumannii_AB_2008_15_71__.RAST.CDS.609 or Acinetobacter_baumannii_AB_2008_15_71__.RAST.CDS.3163

24. Proline Dehydrogenase (PROD2), EC 1.5.-.-, 1.5.99.8
   FAD + L-proline -> 1-Pyrroline-5-carboxylate + FADH2 + H+  (cytosol)
   Genes: Acinetobacter_baumannii_AB_2008_15_71__.RAST.CDS.3475

25. Proline dehydrogenase (trans-4-Hydroxy-L-proline) (PROD3), EC 1.5.99.8
   trans-4-hydroxy-L-proline + FAD <-> L-1-Pyrroline-3-hydroxy-5-carboxylate + FADH2 + H+  (cytosol)
   Genes: Acinetobacter_baumannii_AB_2008_15_71__.RAST.CDS.3475

26. urease (UREA), EC 3.5.1.5
   H2O + 2 H+ + Urea -> CO2 + 2 Ammonium  (cytosol)
   Genes: (Acinetobacter_baumannii_AB_2008_15_71__.RAST.CDS.1047 and Acinetobacter_baumannii_AB_2008_15_71__.RAST.CDS.1048 and Acinetobacter_baumannii_AB_2008_15_71__.RAST.CDS.1046) or (Acinetobacter_baumannii_AB_2008_15_71__.RAST.CDS.1050 and Acinetobacter_baumannii_AB_2008_15_71__.RAST.CDS.1051 and Acinetobacter_baumannii_AB_2008_15_71__.RAST.CDS.1045 and Acinetobacter_baumannii_AB_2008_15_71__.RAST.CDS.1049)

Genes: Acinetobacter_baumannii_AB_2008_15_71__.RAST.CDS.719, Acinetobacter_baumannii_AB_2008_15_71__.RAST.CDS.722, Acinetobacter_baumannii_AB_2008_15_71__.RAST.CDS.723, 1221260.3.26_19_1.peg, 1221260.3.272_7.peg, Acinetobacter_baumannii_AB_2008_15_71__.RAST.CDS.685, Acinetobacter_baumannii_AB_2008_15_71__.RAST.CDS.667, Acinetobacter_baumannii_AB_2008_15_71__.RAST.CDS.2686, Acinetobacter_baumannii_AB_2008_15_71__.RAST.CDS.2972, Acinetobacter_baumannii_AB_2008_15_71__.RAST.CDS.1473, Acinetobacter_baumannii_AB_2008_15_71__.RAST.CDS.2009, Acinetobacter_baumannii_AB_2008_15_71__.RAST.CDS.3403, Acinetobacter_baumannii_AB_2008_15_71__.RAST.CDS.3365, Acinetobacter_baumannii_AB_2008_15_71__.RAST.CDS.1237, Acinetobacter_baumannii_AB_2008_15_71__.RAST.CDS.1678, 1221260.3.1448.peg, 1221260.3.1965.peg, Acinetobacter_baumannii_AB_2008_15_71__.RAST.CDS.879, Acinetobacter_baumannii_AB_2008_15_71__.RAST.CDS.609, Acinetobacter_baumannii_AB_2008_15_71__.RAST.CDS.3163, Acinetobacter_baumannii_AB_2008_15_71__.RAST.CDS.3475, Acinetobacter_baumannii_AB_2008_15_71__.RAST.CDS.2688, Acinetobacter_baumannii_AB_2008_15_71__.RAST.CDS.2689, Acinetobacter_baumannii_AB_2008_15_71__.RAST.CDS.2687, Acinetobacter_baumannii_AB_2008_15_71__.RAST.CDS.2973, Acinetobacter_baumannii_AB_2008_15_71__.RAST.CDS.2685, Acinetobacter_baumannii_AB_2008_15_71__.RAST.CDS.1047, Acinetobacter_baumannii_AB_2008_15_71__.RAST.CDS.1048, Acinetobacter_baumannii_AB_2008_15_71__.RAST.CDS.1046, Acinetobacter_baumannii_AB_2008_15_71__.RAST.CDS.1050, Acinetobacter_baumannii_AB_2008_15_71__.RAST.CDS.1051, Acinetobacter_baumannii_AB_2008_15_71__.RAST.CDS.1045, Acinetobacter_baumannii_AB_2008_15_71__.RAST.CDS.1049